A KEGG organism pathway
Organism: Corynebacterium glutamicum B253 (Prokaryotes > Bacteria > Actinomycetota > Corynebacterium) (part 5 of 6)
Projected from a reference pathway through KEGG orthologs, so not all of it need apply to this organism.

[Further reactions]
* D-Alanine <=> D-Alanyl-D-alanine. ATP + 2 D-Alanine <=> ADP + Orthophosphate + D-Alanyl-D-alanine (R01150, EC 6.3.2.4). Catalysed by D-alanine-D-alanine ligase: SB89_06825.
* Pyruvate <=> Mercaptopyruvate. Mercaptopyruvate + Thioredoxin <=> Hydrogen sulfide + Pyruvate + Thioredoxin disulfide (R03105, EC 2.8.1.2). Catalysed by thiosulfate/3-mercaptopyruvate sulfurtransferase: SB89_03700, SB89_07350, SB89_13060.
* Pyruvate <=> Acetate. Pyruvate + Ubiquinone + H2O <=> Acetate + Ubiquinol + CO2 (R03145, EC 1.2.5.1). Catalysed by pyruvate dehydrogenase (quinone): SB89_12285.
* L-Cysteine + [Enzyme]-cysteine <=> [Enzyme]-S-sulfanylcysteine. [Enzyme]-cysteine + L-Cysteine <=> [Enzyme]-S-sulfanylcysteine + L-Alanine (R07460, EC 2.8.1.7). Catalysed by cysteine desulfurase: SB89_05565, SB89_06405.
* Taurine <=> Sulfoacetaldehyde. Taurine + 2-Oxoglutarate <=> Sulfoacetaldehyde + L-Glutamate (R01684, EC 2.6.1.55). Catalysed by taurine---2-oxoglutarate transaminase: SB89_11330.
* Pyruvate <=> (R)-Lactate. (R)-Lactate + Quinone <=> Pyruvate + Hydroquinone (R11591, EC 1.1.5.12). Catalysed by D-lactate dehydrogenase (quinone): SB89_04755.
* Phosphoenolpyruvate <=> Pyruvate. Nucleoside triphosphate + Pyruvate <=> NDP + Phosphoenolpyruvate (R02320, EC 2.7.1.40). Catalysed by pyruvate kinase: SB89_09550, SB89_13720.
* 2-Oxoglutarate <=> Succinyl-CoA. 2-Oxoglutarate + CoA + NAD+ <=> Succinyl-CoA + CO2 + NADH + H+ (R08549, EC 1.2.1.105). Catalysed by dihydrolipoyl dehydrogenase: SB89_02075; multifunctional 2-oxoglutarate metabolism enzyme: kgd.
* D-Glutamate <=> D-Glutamine. D-Glutamine + H2O <=> D-Glutamate + Ammonia (R01579, EC 3.5.1.2). Catalysed by glutaminase: SB89_11590; phosphoribosylformylglycinamidine synthase subunit PurQ / glutaminase: SB89_12180.
* 2-Hydroxy-6-oxoocta-2,4,7-trienoate <=> 3-Vinylcatechol. 3-Vinylcatechol + Oxygen <=> 2-Hydroxy-6-oxoocta-2,4,7-trienoate (R05404, EC 1.13.11.2). Catalysed by catechol 2,3-dioxygenase: SB89_09545.
* (S)-3-Hydroxyisobutyrate <=> (S)-Methylmalonate semialdehyde. (S)-3-Hydroxyisobutyrate + NAD+ <=> (S)-Methylmalonate semialdehyde + NADH + H+ (R05066, EC 1.1.1.31). Catalysed by 3-hydroxyisobutyrate dehydrogenase: SB89_02945.
* (S)-Methylmalonate semialdehyde <=> Propanoyl-CoA. (S)-Methylmalonate semialdehyde + CoA + NAD+ <=> Propanoyl-CoA + CO2 + NADH + H+ (R00935, EC 1.2.1.27). Catalysed by malonate-semialdehyde dehydrogenase (acetylating) / methylmalonate-semialdehyde dehydrogenase: SB89_00825, SB89_02940.
* (S)-Methylmalonate semialdehyde <=> Methylmalonate. (S)-Methylmalonate semialdehyde + NAD+ + H2O <=> Methylmalonate + NADH + H+ (R03869, EC 1.2.1.3). Catalysed by aldehyde dehydrogenase (NAD+): SB89_02965, SB89_12560.
* (S)-Methylmalonate semialdehyde <=> L-3-Aminoisobutanoate. L-3-Aminoisobutanoate + 2-Oxoglutarate <=> (S)-Methylmalonate semialdehyde + L-Glutamate (R04188, EC 2.6.1.22). Catalysed by 4-aminobutyrate aminotransferase / (S)-3-amino-2-methylpropionate transaminase / 5-aminovalerate transaminase: SB89_02645.
* D-Phenylalanine <=> Phenylpyruvate. D-Phenylalanine + H2O + Quinone <=> Phenylpyruvate + Ammonia + Hydroquinone (R01374, EC 1.4.5.1). Catalysed by D-amino-acid dehydrogenase: SB89_14445.
* Benzene-1,2,4-triol <=> 2-Maleylacetate. Benzene-1,2,4-triol + Oxygen <=> 2-Maleylacetate (R03891, EC 1.13.11.37). Catalysed by hydroxyquinol 1,2-dioxygenase: SB89_14655.
* Benzene-1,2,4-triol <=> 3-Hydroxy-cis,cis-muconate. Benzene-1,2,4-triol + Oxygen <=> 3-Hydroxy-cis,cis-muconate (R04061, EC 1.13.11.37). Catalysed by hydroxyquinol 1,2-dioxygenase: SB89_14655.
* 2,5-Dihydroxybenzoate <=> Maleylpyruvate. 2,5-Dihydroxybenzoate + Oxygen <=> Maleylpyruvate (R02656, EC 1.13.11.4). Catalysed by gentisate 1,2-dioxygenase: SB89_14495.
* Maleylpyruvate <=> 3-Fumarylpyruvate (R03868, EC 5.2.1.4). Catalysed by maleylpyruvate isomerase: SB89_14485.
* 3-Fumarylpyruvate <=> Fumarate + Pyruvate. 3-Fumarylpyruvate + H2O <=> Fumarate + Pyruvate (R01085, EC 3.7.1.5). Catalysed by acylpyruvate hydrolase: SB89_14490.
* Mandelonitrile <=> Prunasin. Prunasin + H2O <=> Mandelonitrile + D-Glucose (R02558, EC 3.2.1.21). Catalysed by beta-glucosidase: SB89_01725.
* Prunasin <=> Amygdalin. Prunasin + D-Glucose <=> Amygdalin + H2O (R02985, EC 3.2.1.21). Catalysed by beta-glucosidase: SB89_01725.
* Quercetin <=> Isoquercitrin. Isoquercitrin + H2O <=> Quercetin + beta-D-Glucose (R13065, EC 3.2.1.21). Catalysed by beta-glucosidase: SB89_01725.
* Itaconate <=> Itaconyl-CoA. ATP + Itaconate + CoA <=> ADP + Orthophosphate + Itaconyl-CoA (R02404, EC 6.2.1.5). Catalysed by succinyl-CoA synthetase alpha subunit: SB89_12045; succinyl-CoA synthetase beta subunit: SB89_12050.
* 2-Deoxy-5-keto-D-gluconic acid 6-phosphate <=> 2-Deoxy-5-keto-D-gluconic acid. 2-Deoxy-5-keto-D-gluconic acid + ATP <=> 2-Deoxy-5-keto-D-gluconic acid 6-phosphate + ADP (R05661, EC 2.7.1.92). Catalysed by 5-dehydro-2-deoxygluconokinase: SB89_00815.
* D-Fructose 6-phosphate <=> D-Fructose 1,6-bisphosphate. Diphosphate + D-Fructose 6-phosphate <=> Orthophosphate + D-Fructose 1,6-bisphosphate (R00764, EC 2.7.1.90). Catalysed by ATP-dependent phosphofructokinase / diphosphate-dependent phosphofructokinase: SB89_06495.
* GTP <=> Guanosine 3'-diphosphate 5'-triphosphate. ATP + GTP <=> AMP + Guanosine 3'-diphosphate 5'-triphosphate (R00429, EC 2.7.6.5). Catalysed by GTP diphosphokinase / guanosine-3',5'-bis(diphosphate) 3'-diphosphatase: SB89_08460; GTP pyrophosphokinase: SB89_06120.
* Guanosine 3'-diphosphate 5'-triphosphate <=> Guanosine 3',5'-bis(diphosphate). Guanosine 3'-diphosphate 5'-triphosphate + H2O <=> Guanosine 3',5'-bis(diphosphate) + Orthophosphate (R03409, EC 3.6.1.11, 3.6.1.40). Catalysed by exopolyphosphatase / guanosine-5'-triphosphate,3'-diphosphate pyrophosphatase: SB89_02285, SB89_05135.
* Guanosine 3',5'-bis(diphosphate) <=> GDP. Guanosine 3',5'-bis(diphosphate) + H2O <=> GDP + Diphosphate (R00336, EC 3.1.7.2). Catalysed by GTP diphosphokinase / guanosine-3',5'-bis(diphosphate) 3'-diphosphatase: SB89_08460.
* GDP <=> GTP. GTP + Pyruvate <=> GDP + Phosphoenolpyruvate (R00430, EC 2.7.1.40). Catalysed by pyruvate kinase: SB89_09550, SB89_13720.
* GTP <=> 3',5'-Cyclic GMP. GTP <=> 3',5'-Cyclic GMP + Diphosphate (R00434, EC 4.6.1.1). Catalysed by adenylate cyclase: SB89_01680.
* Guanosine <=> Guanine. Guanosine + H2O <=> Guanine + D-Ribose (R01677, EC 3.2.2.1). Catalysed by purine nucleosidase: SB89_13345.
* Guanine <=> GMP. GMP + Diphosphate <=> Guanine + 5-Phospho-alpha-D-ribose 1-diphosphate (R01229, EC 2.4.2.8). Catalysed by hypoxanthine phosphoribosyltransferase: SB89_12710.
* Xanthosine <=> Xanthine. Xanthosine + H2O <=> Xanthine + D-Ribose (R02143, EC 3.2.2.1). Catalysed by purine nucleosidase: SB89_13345.
* Xanthine <=> Xanthosine 5'-phosphate. Xanthosine 5'-phosphate + Diphosphate <=> Xanthine + 5-Phospho-alpha-D-ribose 1-diphosphate (R02142, EC 2.4.2.8). Catalysed by hypoxanthine phosphoribosyltransferase: SB89_12710.
* Xanthosine 5'-phosphate <=> Xanthosine. Xanthosine 5'-phosphate + H2O <=> Xanthosine + Orthophosphate (R02719, EC 3.1.3.5). Catalysed by 5'-nucleotidase: SB89_00120, SB89_01775; 5'-nucleotidase: SB89_10360.
* dGTP <=> dGMP. dGTP + H2O <=> dGMP + Diphosphate (R01855, EC 3.6.1.-). Catalysed by XTP/dITP diphosphohydrolase: SB89_11740.
* dGTP <=> Deoxyguanosine. dGTP + H2O <=> Deoxyguanosine + Triphosphate (R01856, EC 3.1.5.1). Catalysed by dGTPase: SB89_10520.
* Deoxyguanosine <=> dGMP. dGMP + H2O <=> Deoxyguanosine + Orthophosphate (R01968, EC 3.1.3.5). Catalysed by 5'-nucleotidase: SB89_00120, SB89_01775; 5'-nucleotidase: SB89_10360.
* Dihydrofolate <=> Folate. Dihydrofolate + NAD+ <=> Folate + NADH + H+ (R02235, EC 1.5.1.3). Catalysed by dihydrofolate reductase: SB89_04470.
* Folate <=> Tetrahydrofolate. Tetrahydrofolate + 2 NAD+ <=> Folate + 2 NADH + 2 H+ (R00937, EC 1.5.1.3). Catalysed by dihydrofolate reductase: SB89_04470.
* Tetrahydrofolate <=> 10-Formyltetrahydrofolate. 10-Formyltetrahydrofolate + H2O <=> Formate + Tetrahydrofolate (R00944, EC 3.5.1.10). Catalysed by formyltetrahydrofolate deformylase: SB89_02160.
* Folinic acid <=> 5,10-Methenyltetrahydrofolate. ATP + Folinic acid + H+ <=> ADP + Orthophosphate + 5,10-Methenyltetrahydrofolate (R02301, EC 6.3.3.2). Catalysed by 5-formyltetrahydrofolate cyclo-ligase: SB89_04655.
* Tetrahydrofolate <=> 10-Formyltetrahydrofolate. L-Methionyl-tRNA + 10-Formyltetrahydrofolate <=> Tetrahydrofolate + N-Formylmethionyl-tRNA (R03940, EC 2.1.2.9). Catalysed by methionyl-tRNA formyltransferase: SB89_08205.
* Tetrahydrofolate <=> 5,10-Methenyltetrahydrofolate. 5'-Phosphoribosylglycinamide + 5,10-Methenyltetrahydrofolate + H2O <=> 5'-Phosphoribosyl-N-formylglycinamide + Tetrahydrofolate (R04326, EC 2.1.2.2). Catalysed by phosphoribosylglycinamide formyltransferase 1: SB89_04560.
* Folate <=> Tetrahydrofolate. Tetrahydrofolate + 2 NADP+ <=> Folate + 2 NADPH + 2 H+ (R00940, EC 1.5.1.3). Catalysed by dihydrofolate reductase: SB89_04470.
* Dihydrofolate <=> Folate. Dihydrofolate + NADP+ <=> Folate + NADPH + H+ (R02236, EC 1.5.1.3). Catalysed by dihydrofolate reductase: SB89_04470.
* L-Methionine <=> Methanethiol. O-Acetyl-L-homoserine + Methanethiol <=> L-Methionine + Acetate (R00651, EC 2.5.1.49). Catalysed by O-acetylhomoserine (thiol)-lyase: SB89_03470.
* Thiosulfate <=> Sulfite. Thiosulfate + Cyanide ion <=> Sulfite + Thiocyanate (R01931, EC 2.8.1.1). Catalysed by thiosulfate/3-mercaptopyruvate sulfurtransferase: SB89_03700, SB89_07350, SB89_13060.
* Adenylyl sulfate <=> P1,P4-Bis(5'-adenosyl)tetraphosphate. Adenylyl sulfate + ATP <=> Sulfate + P1,P4-Bis(5'-adenosyl)tetraphosphate (R01618, EC 2.7.7.53). Catalysed by ATP adenylyltransferase: SB89_08540.
* AMP <=> Adenine. AMP + H2O <=> Adenine + D-Ribose 5-phosphate (R00182, EC 3.2.2.4). Catalysed by AMP nucleosidase: SB89_00525.
* Adenosine <=> Adenine. Adenosine + H2O <=> Adenine + D-Ribose (R01245, EC 3.2.2.1). Catalysed by purine nucleosidase: SB89_13345.
* Adenosine <=> Adenine. Adenosine + Orthophosphate <=> Adenine + alpha-D-Ribose 1-phosphate (R01561, EC 2.4.2.1). Catalysed by purine-nucleoside/S-methyl-5'-thioadenosine phosphorylase / adenosine deaminase: SB89_09845.
* AMP <=> Adenine. AMP + Diphosphate <=> Adenine + 5-Phospho-alpha-D-ribose 1-diphosphate (R00190, EC 2.4.2.7). Catalysed by adenine phosphoribosyltransferase: SB89_08465.
* P1,P4-Bis(5'-adenosyl)tetraphosphate <=> ADP. ADP + ATP <=> Orthophosphate + P1,P4-Bis(5'-adenosyl)tetraphosphate (R00126, EC 2.7.7.53). Catalysed by ATP adenylyltransferase: SB89_08540.
* ATP <=> 3',5'-Cyclic AMP. ATP <=> 3',5'-Cyclic AMP + Diphosphate (R00089, EC 4.6.1.1). Catalysed by adenylate cyclase: SB89_01680.
* dATP <=> dADP. dATP + Pyruvate <=> dADP + Phosphoenolpyruvate (R01138, EC 2.7.1.40). Catalysed by pyruvate kinase: SB89_09550, SB89_13720.
* dADP <=> dAMP. ATP + dAMP <=> ADP + dADP (R01547, EC 2.7.4.3). Catalysed by adenylate kinase: SB89_03015.
* dAMP <=> Deoxyadenosine. dAMP + H2O <=> Deoxyadenosine + Orthophosphate (R02088, EC 3.1.3.5). Catalysed by 5'-nucleotidase: SB89_00120, SB89_01775; 5'-nucleotidase: SB89_10360.
* Methanesulfonic acid <=> Sulfite. Methanesulfonic acid + Reduced FMN + Oxygen <=> FMN + Sulfite + H2O + Formaldehyde (R10206, EC 1.14.14.34, 1.14.14.5). Catalysed by FMN reductase: SB89_08420; alkanesulfonate monooxygenase: SB89_05305, SB89_06345.
* Cob(I)yrinate a,c diamide <=> Adenosyl cobyrinate a,c diamide. Cob(I)yrinate a,c diamide + ATP <=> Adenosyl cobyrinate a,c diamide + Triphosphate (R05220, EC 2.5.1.17). Catalysed by cob(I)alamin adenosyltransferase: SB89_12010.
* 1-(5'-Phosphoribosyl)-5-amino-4-imidazolecarboxamide <=> 5-Amino-4-imidazolecarboxyamide. 1-(5'-Phosphoribosyl)-5-amino-4-imidazolecarboxamide + Diphosphate <=> 5-Amino-4-imidazolecarboxyamide + 5-Phospho-alpha-D-ribose 1-diphosphate (R04378, EC 2.4.2.7). Catalysed by adenine phosphoribosyltransferase: SB89_08465.
* Inosine <=> Hypoxanthine. Inosine + H2O <=> Hypoxanthine + D-Ribose (R01770, EC 3.2.2.1, 3.2.2.2). Catalysed by purine nucleosidase: SB89_13345; inosine/uridine nucleosidase: rihB (SB89_07040).
* IMP <=> Hypoxanthine. IMP + Diphosphate <=> Hypoxanthine + 5-Phospho-alpha-D-ribose 1-diphosphate (R01132, EC 2.4.2.8). Catalysed by hypoxanthine phosphoribosyltransferase: SB89_12710.
* IMP <=> GMP. IMP + Ammonia + NADP+ <=> GMP + NADPH + H+ (R01134, EC 1.7.1.7). Catalysed by GMP reductase: SB89_12630.
* Dimethylallyl diphosphate <=> tRNA containing 6-isopentenyladenosine. Dimethylallyl diphosphate + tRNA adenine <=> Diphosphate + tRNA containing 6-isopentenyladenosine (R01122, EC 2.5.1.75). Catalysed by tRNA dimethylallyltransferase: SB89_08850.
* 3-Methyl-2-oxobutanoic acid <=> L-Valine. L-Valine + Pyruvate <=> 3-Methyl-2-oxobutanoic acid + L-Alanine (R01215, EC 2.6.1.66). Catalysed by alanine-synthesizing transaminase: SB89_13400.
* D-Fructose 1-phosphate <=> Glycerone phosphate. D-Fructose 1-phosphate <=> Glycerone phosphate + D-Glyceraldehyde (R02568, EC 4.1.2.13). Catalysed by fructose-bisphosphate aldolase, class II: SB89_13035.
* D-Fructose 1-phosphate <=> D-Fructose 1,6-bisphosphate. ATP + D-Fructose 1-phosphate <=> ADP + D-Fructose 1,6-bisphosphate (R13203, EC 2.7.1.56). Catalysed by 1-phosphofructokinase: SB89_08790, SB89_08805.
* D-Fructose <=> D-Fructose 1-phosphate. Protein N(pi)-phospho-L-histidine + D-Fructose <=> Protein histidine + D-Fructose 1-phosphate (R03232, EC 2.7.1.202). Catalysed by fructose PTS system EIIBC or EIIC component: SB89_08810.
* beta-D-Glucose <=> beta-D-Glucose 6-phosphate. ATP + beta-D-Glucose <=> ADP + beta-D-Glucose 6-phosphate (R01600, EC 2.7.1.2). Catalysed by glucokinase: SB89_10000, SB89_12475.
* beta-D-Glucose <=> beta-D-Glucose 6-phosphate. Polyphosphate + beta-D-Glucose <=> Polyphosphate + beta-D-Glucose 6-phosphate (R02187, EC 2.7.1.63). Catalysed by polyphosphate glucokinase: SB89_08680.
* CTP <=> CMP. CTP + H2O <=> CMP + Diphosphate (R00515, EC 3.6.1.-). Catalysed by nucleoside triphosphate pyrophosphatase: SB89_03725.
* CMP <=> Cytidine. CMP + H2O <=> Cytidine + Orthophosphate (R00511, EC 3.1.3.5). Catalysed by 5'-nucleotidase: SB89_00120, SB89_01775; 5'-nucleotidase: SB89_10360.
* Cytidine <=> Uridine. Cytidine + H2O <=> Uridine + Ammonia (R01878, EC 3.5.4.5). Catalysed by cytidine deaminase: SB89_04210.
* Uridine <=> Uracil. Uridine + H2O <=> Uracil + D-Ribose (R01080, EC 3.2.2.3). Catalysed by inosine/uridine nucleosidase: rihB.
* Uracil <=> Cytosine. Cytosine + H2O <=> Uracil + Ammonia (R00974, EC 3.5.4.1). Catalysed by cytosine/creatinine deaminase: SB89_00435.
* CDP <=> CMP. ATP + CMP <=> ADP + CDP (R00512, EC 2.7.4.25). Catalysed by CMP/dCMP kinase: SB89_07365.
* dCTP <=> dUTP. dCTP + H2O <=> dUTP + Ammonia (R02325, EC 3.5.4.13). Catalysed by dCTP deaminase: SB89_13415.
* dUDP <=> dUMP. ATP + dUMP <=> ADP + dUDP (R02098, EC 2.7.4.9). Catalysed by dTMP kinase: SB89_03940.
* L-Serine <=> Dehydroalanine. L-Serine <=> Dehydroalanine + H2O (R00590, EC 4.3.1.17). Catalysed by L-serine dehydratase: SB89_08425.
* L-Serine <=> 5,10-Methylenetetrahydromethanopterin. L-Serine + 5,6,7,8-Tetrahydromethanopterin <=> 5,10-Methylenetetrahydromethanopterin + Glycine + H2O (R09099, EC 2.1.2.1). Catalysed by glycine hydroxymethyltransferase: SB89_05215.
* Chitobiose <=> N-Acetyl-D-glucosamine. Chitobiose + H2O <=> 2 N-Acetyl-D-glucosamine (R00022, EC 3.2.1.52). Catalysed by beta-N-acetylhexosaminidase: SB89_13435.
* Uroporphyrinogen I <=> Coproporphyrinogen I. Uroporphyrinogen I <=> Coproporphyrinogen I + 4 CO2 (R04972, EC 4.1.1.37). Catalysed by uroporphyrinogen decarboxylase: SB89_02405.
* Protoporphyrin <=> Magnesium protoporphyrin. ATP + Protoporphyrin + Magnesium cation + H2O <=> ADP + Orthophosphate + Magnesium protoporphyrin + 2 H+ (R03877, EC 6.6.1.1). Catalysed by magnesium chelatase subunit I: SB89_05520, SB89_09115.
* Heme <=> Heme O. Heme + H2O + trans,trans-Farnesyl diphosphate <=> Heme O + Diphosphate (R07411, EC 2.5.1.141). Catalysed by heme o synthase: SB89_08080.
* Heme O <=> Heme A. Heme O + H2O + 2 Acceptor <=> Heme A + 2 Reduced acceptor (R07412, EC 1.17.99.9). Catalysed by heme a synthase: SB89_08065.
* Heme <=> Biliverdin. Heme + 6 Reduced ferredoxin + 3 Oxygen + 6 H+ <=> Biliverdin + Fe2+ + CO + 6 Oxidized ferredoxin + 3 H2O (R11579, EC 1.14.15.20). Catalysed by heme oxygenase (biliverdin-producing, ferredoxin): SB89_10190.
* Hydroxyproline <=> L-1-Pyrroline-3-hydroxy-5-carboxylate. Hydroxyproline + NAD+ <=> L-1-Pyrroline-3-hydroxy-5-carboxylate + NADH + H+ (R03291, EC 1.5.1.2). Catalysed by pyrroline-5-carboxylate reductase: SB89_02295.
* Hydroxyproline <=> L-1-Pyrroline-3-hydroxy-5-carboxylate. Hydroxyproline + NADP+ <=> L-1-Pyrroline-3-hydroxy-5-carboxylate + NADPH + H+ (R03293, EC 1.5.1.2). Catalysed by pyrroline-5-carboxylate reductase: SB89_02295.
* alpha-D-Ribose 1-phosphate <=> D-Ribose 5-phosphate (R01057, EC 5.4.2.2). Catalysed by phosphoglucomutase: SB89_11920.
* UMP <=> UTP. UTP + H2O <=> UMP + Diphosphate (R00662, EC 3.6.1.-). Catalysed by nucleoside triphosphate pyrophosphatase: SB89_03725.
* UMP <=> Uridine. UMP + H2O <=> Uridine + Orthophosphate (R00963, EC 3.1.3.5). Catalysed by 5'-nucleotidase: SB89_00120, SB89_01775; 5'-nucleotidase: SB89_10360.
* UMP <=> Uracil. UMP + Diphosphate <=> Uracil + 5-Phospho-alpha-D-ribose 1-diphosphate (R00966, EC 2.4.2.9). Catalysed by uracil phosphoribosyltransferase: SB89_03615; pyrimidine operon attenuation protein / uracil phosphoribosyltransferase: SB89_08270.
* Thiamin diphosphate <=> Thiamin monophosphate. Thiamin diphosphate + H2O <=> Thiamin monophosphate + Orthophosphate (R00615, EC 3.6.1.-). Catalysed by ribosome biogenesis GTPase / thiamine phosphate phosphatase: SB89_03990.
* Thiamin diphosphate <=> Thiamin triphosphate. Thiamin diphosphate + ADP <=> Thiamin triphosphate + AMP (R11319, EC 2.7.4.3). Catalysed by adenylate kinase: SB89_03015.
* Inositol 1-phosphate <=> myo-Inositol. Inositol 1-phosphate + H2O <=> myo-Inositol + Orthophosphate (R01185, EC 3.1.3.25). Catalysed by myo-inositol-1(or 4)-monophosphatase: SB89_08675, SB89_09580.
* myo-Inositol <=> 2,4,6/3,5-Pentahydroxycyclohexanone. myo-Inositol + NAD+ <=> 2,4,6/3,5-Pentahydroxycyclohexanone + NADH + H+ (R01183, EC 1.1.1.18). Catalysed by myo-inositol 2-dehydrogenase / D-chiro-inositol 1-dehydrogenase: SB89_00845, SB89_09655, SB89_14685, SB89_14690.
* 2,4,6/3,5-Pentahydroxycyclohexanone <=> 3D-3,5/4-Trihydroxycyclohexane-1,2-dione. 2,4,6/3,5-Pentahydroxycyclohexanone <=> 3D-3,5/4-Trihydroxycyclohexane-1,2-dione + H2O (R02782, EC 4.2.1.44). Catalysed by inosose dehydratase: SB89_00840.
* 3D-3,5/4-Trihydroxycyclohexane-1,2-dione <=> 5-Deoxy-D-glucuronate. 3D-3,5/4-Trihydroxycyclohexane-1,2-dione + H2O <=> 5-Deoxy-D-glucuronate (R08603, EC 3.7.1.22). Catalysed by 3D-(3,5/4)-trihydroxycyclohexane-1,2-dione acylhydrolase (decyclizing): SB89_00835.
* 5-Deoxy-D-glucuronate <=> 2-Deoxy-5-keto-D-gluconic acid (R08503, EC 5.3.1.30). Catalysed by 5-deoxy-glucuronate isomerase: SB89_00830.
* 1-Phosphatidyl-D-myo-inositol <=> Phosphatidyl-myo-inositol monomannoside. GDP-D-mannose + 1-Phosphatidyl-D-myo-inositol <=> GDP + Phosphatidyl-myo-inositol monomannoside (R12038, EC 2.4.1.345). Catalysed by phosphatidyl-myo-inositol alpha-mannosyltransferase: SB89_08525.
* Triacylated phosphatidyl-myo-inositol monomannoside <=> Triacylated phosphatidyl-myo-inositol dimannoside. GDP-D-mannose + Triacylated phosphatidyl-myo-inositol monomannoside <=> GDP + Triacylated phosphatidyl-myo-inositol dimannoside (R12041, EC 2.4.1.346). Catalysed by phosphatidyl-myo-inositol dimannoside synthase: SB89_10005.
* Phosphatidyl-myo-inositol monomannoside <=> Phosphatidyl-myo-inositol dimannoside. GDP-D-mannose + Phosphatidyl-myo-inositol monomannoside <=> GDP + Phosphatidyl-myo-inositol dimannoside (R12040, EC 2.4.1.346). Catalysed by phosphatidyl-myo-inositol dimannoside synthase: SB89_10005.
* Menaquinone <=> Menaquinol. Menaquinone + H+ + NADH <=> Menaquinol + NAD+ (R02964, EC 1.6.5.2). Catalysed by NAD(P)H dehydrogenase (quinone): SB89_07085.
* 4-Hydroxybenzoate <=> 3,4-Dihydroxybenzoate. 4-Hydroxybenzoate + Oxygen + NADPH + H+ <=> 3,4-Dihydroxybenzoate + NADP+ + H2O (R01298, EC 1.14.13.2). Catalysed by p-hydroxybenzoate 3-monooxygenase: SB89_05615.
* 2-Polyprenyl-6-methoxy-1,4-benzoquinone <=> 2-Polyprenyl-3-methyl-6-methoxy-1,4-benzoquinone. 2-Polyprenyl-6-methoxy-1,4-benzoquinone + S-Adenosyl-L-methionine <=> 2-Polyprenyl-3-methyl-6-methoxy-1,4-benzoquinone + S-Adenosyl-L-homocysteine (R08774). Catalysed by demethylmenaquinone methyltransferase / 2-methoxy-6-polyprenyl-1,4-benzoquinol methylase: SB89_02580.
* Links Ubiquinol and Ubiquinone. 2 Ubiquinol + Oxygen + 4 H+ <=> 2 Ubiquinone + 2 H2O + 4 H+ (R11325, EC 7.1.1.7). Catalysed by cytochrome bd ubiquinol oxidase subunit I: SB89_05990; cytochrome bd ubiquinol oxidase subunit II: SB89_05985.
* meso-2,6-Diaminoheptanedioate <=> UDP-N-acetylmuramoyl-L-alanyl-gamma-D-glutamyl-meso-2,6-diaminopimelate. ATP + UDP-N-acetylmuramoyl-L-alanyl-D-glutamate + meso-2,6-Diaminoheptanedioate <=> ADP + Orthophosphate + UDP-N-acetylmuramoyl-L-alanyl-gamma-D-glutamyl-meso-2,6-diaminopimelate (R02788, EC 6.3.2.13). Catalysed by UDP-N-acetylmuramoyl-L-alanyl-D-glutamate--2,6-diaminopimelate ligase: SB89_09890.
* UDP-N-acetylmuramoyl-L-alanyl-gamma-D-glutamyl-meso-2,6-diaminopimelate <=> UDP-N-acetylmuramoyl-L-alanyl-D-glutamyl-6-carboxy-L-lysyl-D-alanyl-D-alanine. ATP + UDP-N-acetylmuramoyl-L-alanyl-gamma-D-glutamyl-meso-2,6-diaminopimelate + D-Alanyl-D-alanine <=> ADP + Orthophosphate + UDP-N-acetylmuramoyl-L-alanyl-D-glutamyl-6-carboxy-L-lysyl-D-alanyl-D-alanine (R04617, EC 6.3.2.10). Catalysed by UDP-N-acetylmuramoyl-tripeptide--D-alanyl-D-alanine ligase: SB89_09885.
* UDP-N-acetylmuramoyl-L-alanyl-D-glutamyl-6-carboxy-L-lysyl-D-alanyl-D-alanine <=> Undecaprenyl-diphospho-N-acetylmuramoyl-L-alanyl-D-glutamyl-meso-2,6-diaminopimeloyl-D-alanyl-D-alanine. UDP-N-acetylmuramoyl-L-alanyl-D-glutamyl-6-carboxy-L-lysyl-D-alanyl-D-alanine + di-trans,poly-cis-Undecaprenyl phosphate <=> UMP + Undecaprenyl-diphospho-N-acetylmuramoyl-L-alanyl-D-glutamyl-meso-2,6-diaminopimeloyl-D-alanyl-D-alanine (R05630, EC 2.7.8.13). Catalysed by phospho-N-acetylmuramoyl-pentapeptide-transferase: SB89_09880.
* Undecaprenyl-diphospho-N-acetylmuramoyl-L-alanyl-D-glutamyl-meso-2,6-diaminopimeloyl-D-alanyl-D-alanine <=> Undecaprenyl-diphospho-N-acetylmuramoyl-(N-acetylglucosamine)-L-alanyl-D-glutamyl-meso-2,6-diaminopimeloyl-D-alanyl-D-alanine. Undecaprenyl-diphospho-N-acetylmuramoyl-L-alanyl-D-glutamyl-meso-2,6-diaminopimeloyl-D-alanyl-D-alanine + UDP-N-acetyl-alpha-D-glucosamine <=> Undecaprenyl-diphospho-N-acetylmuramoyl-(N-acetylglucosamine)-L-alanyl-D-glutamyl-meso-2,6-diaminopimeloyl-D-alanyl-D-alanine + UDP (R05032, EC 2.4.1.227). Catalysed by UDP-N-acetylglucosamine--N-acetylmuramyl-(pentapeptide) pyrophosphoryl-undecaprenol N-acetylglucosamine transferase: SB89_09865.
* Sucrose <=> D-Glucose + D-Fructose. Sucrose + H2O <=> D-Fructose + D-Glucose (R00801, EC 3.2.1.26). Catalysed by beta-fructofuranosidase: SB89_05810, SB89_12455.
* UDP-glucose <=> alpha,alpha'-Trehalose 6-phosphate. UDP-glucose + alpha-D-Glucose 6-phosphate <=> UDP + alpha,alpha'-Trehalose 6-phosphate (R02737, EC 2.4.1.15). Catalysed by trehalose 6-phosphate synthase: SB89_12380.
* alpha,alpha'-Trehalose 6-phosphate <=> alpha,alpha-Trehalose. alpha,alpha'-Trehalose 6-phosphate + H2O <=> alpha,alpha-Trehalose + Orthophosphate (R02778, EC 3.1.3.12). Catalysed by trehalose 6-phosphate phosphatase: SB89_12390.
* Cellobiose <=> D-Glucose. Cellobiose + H2O <=> 2 D-Glucose (R00306, EC 3.2.1.21). Catalysed by beta-glucosidase: SB89_01725.
* Cellodextrin <=> Cellobiose. Cellodextrin + (n-2) H2O <=> (n-2) D-Glucose + Cellobiose (R02887, EC 3.2.1.21). Catalysed by beta-glucosidase: SB89_01725.
* beta-D-Glucoside <=> D-Glucose. beta-D-Glucoside + H2O <=> D-Glucose + ROH (R03527, EC 3.2.1.21). Catalysed by beta-glucosidase: SB89_01725.
* D-Glucuronolactone <=> D-Glucarate. D-Glucuronolactone + NAD+ + 2 H2O <=> D-Glucarate + NADH + H+ (R02957, EC 1.2.1.3). Catalysed by aldehyde dehydrogenase (NAD+): SB89_02965, SB89_12560.
* 5-Dehydro-4-deoxy-D-glucarate <=> 2,5-Dioxopentanoate. 5-Dehydro-4-deoxy-D-glucarate <=> 2,5-Dioxopentanoate + H2O + CO2 (R02279, EC 4.2.1.41). Catalysed by 5-dehydro-4-deoxyglucarate dehydratase: SB89_02495.
* O-Succinyl-L-homoserine <=> 2-Oxobutanoate. O-Succinyl-L-homoserine + H2O <=> 2-Oxobutanoate + Succinate + Ammonia (R00999, EC 2.5.1.48). Catalysed by cystathionine gamma-synthase: SB89_11355.
* O-Succinyl-L-homoserine <=> L-Homocysteine. O-Succinyl-L-homoserine + Hydrogen sulfide <=> L-Homocysteine + Succinate (R01288, EC 2.5.1.48). Catalysed by cystathionine gamma-synthase: SB89_11355.
* Toluate <=> cis-1,2-Dihydroxy-4-methylcyclohexa-3,5-diene-1-carboxylate. Toluate + Oxygen + NADPH + H+ <=> cis-1,2-Dihydroxy-4-methylcyclohexa-3,5-diene-1-carboxylate + NADP+ (R05291, EC 1.14.12.-). Catalysed by benzoate/toluate 1,2-dioxygenase subunit alpha: SB89_11165; benzoate/toluate 1,2-dioxygenase subunit beta: SB89_11170; benzoate/toluate 1,2-dioxygenase reductase component: SB89_11175.
* cis-1,2-Dihydroxy-4-methylcyclohexa-3,5-diene-1-carboxylate <=> 4-Methylcatechol. cis-1,2-Dihydroxy-4-methylcyclohexa-3,5-diene-1-carboxylate + NADP+ <=> 4-Methylcatechol + CO2 + NADPH + H+ (R05293, EC 1.3.1.67). Catalysed by dihydroxycyclohexadiene carboxylate dehydrogenase: benD.
* Indole-3-acetaldehyde <=> Indole-3-acetate. Indole-3-acetaldehyde + NAD+ + H2O <=> Indole-3-acetate + NADH + H+ (R02678, EC 1.2.1.3). Catalysed by aldehyde dehydrogenase (NAD+): SB89_02965, SB89_12560.
* 3-Oxoadipate <=> 2-Maleylacetate. 3-Oxoadipate + NAD+ <=> 2-Maleylacetate + NADH + H+ (R02988, EC 1.3.1.32). Catalysed by maleylacetate reductase: SB89_14660.
* 3-Oxoadipate <=> 2-Maleylacetate. 3-Oxoadipate + NADP+ <=> 2-Maleylacetate + NADPH + H+ (R02989, EC 1.3.1.32). Catalysed by maleylacetate reductase: SB89_14660.
* 3-Hydroxyanthranilate <=> Cinnavalininate. 2 3-Hydroxyanthranilate + 4 Oxygen <=> Cinnavalininate + 2 Superoxide + 2 Hydrogen peroxide + 2 H+ (R02670, EC 1.11.1.6). Catalysed by catalase: SB89_01395.
* Nicotinate D-ribonucleotide <=> Nicotinate. Nicotinate D-ribonucleotide + Diphosphate + ADP + Orthophosphate <=> Nicotinate + 5-Phospho-alpha-D-ribose 1-diphosphate + ATP + H2O + H+ (R01724, EC 6.3.4.21). Catalysed by nicotinate phosphoribosyltransferase: SB89_11800.
* Nicotinate <=> Nicotinamide. Nicotinamide + H2O <=> Nicotinate + Ammonia (R01268, EC 3.5.1.19). Catalysed by nicotinamidase/pyrazinamidase: SB89_11620.
* Nicotinate D-ribonucleotide <=> Deamino-NAD+. Deamino-NAD+ + H2O <=> AMP + Nicotinate D-ribonucleotide (R03004, EC 3.6.1.22). Catalysed by NAD+ diphosphatase: SB89_04065.
* Nicotinate D-ribonucleotide <=> Nicotinate D-ribonucleoside. Nicotinate D-ribonucleotide + H2O <=> Nicotinate D-ribonucleoside + Orthophosphate (R03346, EC 3.1.3.5). Catalysed by 5'-nucleotidase: SB89_00120, SB89_01775; 5'-nucleotidase: SB89_10360.
* NAD+ <=> NADP+. ATP + NAD+ <=> ADP + NADP+ (R00104, EC 2.7.1.23). Catalysed by NAD+ kinase: SB89_07295.
* NAD+ <=> Nicotinamide. NAD+ + Histone N6-acetyl-L-lysine + H2O <=> Nicotinamide + Histone-L-lysine + O-Acetyl-ADP-ribose + H+ (R10633, EC 2.3.1.286). Catalysed by NAD-dependent protein deacetylase/lipoamidase: SB89_03425.
* NAD+ <=> Nicotinamide. NAD+ + Protein N6-acetyl-L-lysine + H2O <=> Nicotinamide + Protein lysine + O-Acetyl-ADP-ribose + H+ (R10634, EC 2.3.1.286). Catalysed by NAD-dependent protein deacetylase/lipoamidase: SB89_03425.
* dGDP <=> dGTP. dGTP + Pyruvate <=> dGDP + Phosphoenolpyruvate (R01858, EC 2.7.1.40). Catalysed by pyruvate kinase: SB89_09550, SB89_13720.
* dGDP <=> dGMP. ATP + dGMP <=> ADP + dGDP (R02090, EC 2.7.4.8). Catalysed by guanylate kinase: SB89_08235.
* dCDP <=> dCMP. ATP + dCMP <=> ADP + dCDP (R01665, EC 2.7.4.25). Catalysed by CMP/dCMP kinase: SB89_07365.
* L-Alanine <=> D-Alanine (R00401, EC 5.1.1.1). Catalysed by alanine racemase: SB89_03160.
* (1R,6S)-1,6-Dihydroxycyclohexa-2,4-diene-1-carboxylate <=> Benzoate. Benzoate + NADPH + H+ + Oxygen <=> (1R,6S)-1,6-Dihydroxycyclohexa-2,4-diene-1-carboxylate + NADP+ (R05622, EC 1.14.12.10). Catalysed by benzoate/toluate 1,2-dioxygenase subunit alpha: SB89_11165; benzoate/toluate 1,2-dioxygenase subunit beta: SB89_11170; benzoate/toluate 1,2-dioxygenase reductase component: SB89_11175.
* 2,3-Dihydroxytoluene <=> 2-Hydroxy-6-keto-2,4-heptadienoate. 2,3-Dihydroxytoluene + Oxygen <=> 2-Hydroxy-6-keto-2,4-heptadienoate (R04089, EC 1.13.11.2). Catalysed by catechol 2,3-dioxygenase: SB89_09545.
* Indole <=> L-Tryptophan. L-Serine + Indole <=> L-Tryptophan + H2O (R00674, EC 4.2.1.20). Catalysed by tryptophan synthase alpha chain: SB89_14560; tryptophan synthase beta chain: SB89_14555.
* 3-Dehydroshikimate <=> Shikimate. Shikimate + NAD+ <=> 3-Dehydroshikimate + NADH + H+ (R06847, EC 1.1.1.24). Catalysed by quinate/shikimate dehydrogenase (NAD+): SB89_02350.
* Pyridoxamine phosphate <=> Pyridoxamine. ATP + Pyridoxamine <=> ADP + Pyridoxamine phosphate (R02493, EC 2.7.1.35). Catalysed by pyridoxine kinase: SB89_04815, SB89_14745.
* D-Gluconic acid <=> 6-Phospho-D-gluconate. ATP + D-Gluconic acid <=> ADP + 6-Phospho-D-gluconate (R01737, EC 2.7.1.12). Catalysed by gluconokinase: SB89_11610; gluconokinase: SB89_14425.
* O-Phospho-L-serine <=> L-Cysteine. O-Phospho-L-serine + Hydrogen sulfide <=> L-Cysteine + Orthophosphate (R07274, EC 2.5.1.47). Catalysed by cysteine synthase: SB89_12020.
* Androstenedione <=> Androsta-1,4-diene-3,17-dione. Androstenedione + Acceptor <=> Androsta-1,4-diene-3,17-dione + Reduced acceptor (R09884, EC 1.3.99.4). Catalysed by 3-oxosteroid 1-dehydrogenase: SB89_12310, SB89_12315.
* dTTP <=> dTMP. dTTP + H2O <=> dTMP + Diphosphate (R11323, EC 3.6.1.-). Catalysed by nucleoside triphosphate pyrophosphatase: SB89_03725.
* Thymidine <=> dTMP. dTMP + H2O <=> Thymidine + Orthophosphate (R01569, EC 3.1.3.5). Catalysed by 5'-nucleotidase: SB89_00120, SB89_01775; 5'-nucleotidase: SB89_10360.
* 7,8-Diaminononanoate <=> 8-Amino-7-(carboxyamino)nonanoate. 7,8-Diaminononanoate + CO2 <=> 8-Amino-7-(carboxyamino)nonanoate (R12933, EC 6.3.3.3). Catalysed by dethiobiotin synthetase: SB89_12260.
* Biotin <=> Biotinyl-5'-AMP. ATP + Biotin <=> Diphosphate + Biotinyl-5'-AMP (R01074, EC 6.3.4.15). Catalysed by BirA family transcriptional regulator, biotin operon repressor / biotin---[acetyl-CoA-carboxylase] ligase: SB89_03745.
* Biotinyl-5'-AMP <=> Holo-[carboxylase]. Biotinyl-5'-AMP + Apo-[carboxylase] <=> AMP + Holo-[carboxylase] (R05145, EC 6.3.4.15). Catalysed by BirA family transcriptional regulator, biotin operon repressor / biotin---[acetyl-CoA-carboxylase] ligase: SB89_03745.

This pathway is Metabolic pathways - Corynebacterium glutamicum B253.
KEGG pathway cgx01100
